LF82 (PaulineGHG/aucomana): luteolin triglucuronide degradation
Organism: an organism or community that the file does not name
3 reactions and 3 genes.

1. luteolin triglucoronide β-glucuronidase (RXN-15289)
   luteolin 7-O-[β-D-glucosyluronate-(1,2)-β-D-glucosiduronate]-4'-O-β-D-glucosiduronate + H2O => luteolin 7-O-β-D-diglucuronide + β-D-glucuronate  (cytosol)
   Genes: LF82_2368

2. luteolin-7-O-diglucuronide peroxidase (RXN-15288)
   2 luteolin 7-O-β-D-diglucuronide + hydrogen peroxide => 2 a radical of luteolin-7-O-diglucuronide + 2 H2O  (cytosol)
   Genes: (LF82_0209) or (LF82_1137)

3. luteolin monoglucuronide β-glucuronidase (RXN-15291)
   luteolin 7-O-β-D-glucuronide + H2O => luteolin + β-D-glucuronate + H+  (cytosol)
   Genes: LF82_2368